Carbohydrate Metabolism in an organism or community that the file does not name
Subsystem of SRR9205875.asm1 (Gibbons-Lab/2021_microbiome_course_data), a genome-scale metabolic model of an organism or community that the file does not name. It holds 8 reactions and 5 genes.
The model file names no subsystems; reactions are grouped by the subsystem or pathway that their identifiers have in BiGG, VMH, KEGG or MetaCyc, so a group may be only a fragment of its pathway.

1. Acetate CoA ligase AMP-forming (ACOAM)
   Acetate + ATP => Acetyl adenylate + Diphosphate  (cytosol)
   Genes: k141_523_4

2. Acetyl adenylate CoA ligase AMP-forming (AACLAM)
   Acetyl adenylate + Coenzyme A <=> Acetyl-CoA + AMP  (cytosol)
   Genes: k141_523_4

3. Alpha-D-Glucose 1-epimerase (GLCE)
   D-Glucose <=> Beta-D-Glucose  (cytosol)

4. ATP D-glucose 6-phosphotransferase (GLCBPP)
   ATP + Beta-D-Glucose => ADP + Beta D glucose 6 phosphate + H+  (cytosol)
   Genes: k141_523_39

5. Aldose 1-epimerase (GalMr), EC 5.1.3.3
   Alpha D-glucose <=> D-Glucose  (cytosol)
   Genes: k141_1455_148

6. Hexokinase (D-glucose:ATP) (HEX1_1)
   ATP + D-Glucose => ADP + D-Glucose 6-phosphate + H+  (cytosol)
   Genes: k141_523_39

7. Hexokinase (D-fructose:ATP) (HEX7_1)
   ATP + D-Fructose => ADP + D-Fructose 6-phosphate + H+  (cytosol)
   Genes: k141_1001_2

8. Ribokinase reversible (RBK2)
   ATP + D-Ribose => ADP + Alpha-D-Ribose 5-phosphate + H+  (cytosol)
   Genes: k141_288_9